Biosynthesis of nucleotide sugars - Allobosea sp. RAC05
KEGG pathway bos01250
Organism: Allobosea sp. RAC05 (Prokaryotes > Bacteria > Alphaproteobacteria > Allobosea)
Genes are placed on KEGG's reference pathway by orthology. The organism may not use every step.
Class: Pathway map

UDP-MurNAc biosynthesis, Fru-6P => UDP-MurNAc (module M00995, complete in this genome)
Step 1: D-Fructose 6-phosphate => D-Glucosamine 6-phosphate. L-Glutamine + D-Fructose 6-phosphate <=> L-Glutamate + D-Glucosamine 6-phosphate (R00768, EC 2.6.1.16). Catalysed by glutamine---fructose-6-phosphate transaminase (isomerizing): glmS (BSY19_2911), BSY19_736.
Step 2: D-Glucosamine 6-phosphate => alpha-D-Glucosamine 1-phosphate. alpha-D-Glucosamine 1-phosphate <=> D-Glucosamine 6-phosphate (R02060, EC 5.4.2.10). Catalysed by phosphoglucosamine mutase: glmM (BSY19_4104).
Step 3: alpha-D-Glucosamine 1-phosphate => N-Acetyl-alpha-D-glucosamine 1-phosphate. Acetyl-CoA + alpha-D-Glucosamine 1-phosphate <=> CoA + N-Acetyl-alpha-D-glucosamine 1-phosphate (R05332, EC 2.3.1.157). Catalysed by bifunctional UDP-N-acetylglucosamine pyrophosphorylase / glucosamine-1-phosphate N-acetyltransferase: glmU (BSY19_2912).
Step 4: N-Acetyl-alpha-D-glucosamine 1-phosphate => UDP-N-acetyl-alpha-D-glucosamine. UTP + N-Acetyl-alpha-D-glucosamine 1-phosphate <=> Diphosphate + UDP-N-acetyl-alpha-D-glucosamine (R00416, EC 2.7.7.23). Catalysed by bifunctional UDP-N-acetylglucosamine pyrophosphorylase / glucosamine-1-phosphate N-acetyltransferase: glmU.
Step 5: UDP-N-acetyl-alpha-D-glucosamine => UDP-N-acetyl-3-(1-carboxyvinyl)-D-glucosamine. Phosphoenolpyruvate + UDP-N-acetyl-alpha-D-glucosamine <=> UDP-N-acetyl-3-(1-carboxyvinyl)-D-glucosamine + Orthophosphate (R00660, EC 2.5.1.7). Catalysed by UDP-N-acetylglucosamine 1-carboxyvinyltransferase: murA (BSY19_1331).
Step 6: UDP-N-acetyl-3-(1-carboxyvinyl)-D-glucosamine => UDP-N-acetylmuramate. UDP-N-acetylmuramate + NAD+ <=> UDP-N-acetyl-3-(1-carboxyvinyl)-D-glucosamine + NADH + H+ (R03191, EC 1.3.1.98). Catalysed by UDP-N-acetylmuramate dehydrogenase: murB (BSY19_3536). Alternatively: UDP-N-acetylmuramate + NADP+ <=> UDP-N-acetyl-3-(1-carboxyvinyl)-D-glucosamine + NADPH + H+ (R03192, EC 1.3.1.98). Catalysed by UDP-N-acetylmuramate dehydrogenase: murB.

dTDP-L-Rha biosynthesis, Glc-1P => dTDP-L-Rha (module M00793, complete in this genome)
Step 1: D-Glucose 1-phosphate => dTDP-glucose. dTTP + D-Glucose 1-phosphate <=> Diphosphate + dTDP-glucose (R02328, EC 2.7.7.24). Catalysed by glucose-1-phosphate thymidylyltransferase: rfbA (BSY19_3948).
Step 2: dTDP-glucose => dTDP-4-oxo-6-deoxy-D-glucose. dTDP-glucose <=> dTDP-4-oxo-6-deoxy-D-glucose + H2O (R06513, EC 4.2.1.46). Catalysed by dTDP-glucose 4,6-dehydratase: rfbB (BSY19_3951), BSY19_4652, BSY19_640.
Step 3: dTDP-4-oxo-6-deoxy-D-glucose <=> dTDP-4-dehydro-beta-L-rhamnose (R06514, EC 5.1.3.13). Catalysed by dTDP-4-dehydrorhamnose 3,5-epimerase: rfbC (BSY19_3950).
Step 4: dTDP-4-dehydro-beta-L-rhamnose => dTDP-L-rhamnose. dTDP-L-rhamnose + NADP+ <=> dTDP-4-dehydro-beta-L-rhamnose + NADPH + H+ (R02777, EC 1.1.1.133). Catalysed by dTDP-4-dehydrorhamnose reductase: rfbD (BSY19_3949), BSY19_626.

UDP-Glc biosynthesis, Glc => UDP-Glc (module M00549, complete in this genome)
Step 1: alpha-D-Glucose => alpha-D-Glucose 6-phosphate. ATP + alpha-D-Glucose <=> ADP + alpha-D-Glucose 6-phosphate (R01786, EC 2.7.1.2). Catalysed by glucokinase: BSY19_3832.
Step 2: alpha-D-Glucose 6-phosphate => D-Glucose 1-phosphate. D-Glucose 1-phosphate <=> alpha-D-Glucose 6-phosphate (R00959, EC 5.4.2.2). Catalysed by phosphoglucomutase: pgm (BSY19_840); phosphomannomutase / phosphoglucomutase: BSY19_497.
Step 3: D-Glucose 1-phosphate => UDP-glucose. UTP + D-Glucose 1-phosphate <=> Diphosphate + UDP-glucose (R00289, EC 2.7.7.9). Catalysed by UTP--glucose-1-phosphate uridylyltransferase: BSY19_4306.

GDP-Man biosynthesis, Fru-6P => GDP-Man (module M01000, complete in this genome)
Step 1: D-Fructose 6-phosphate <=> D-Mannose 6-phosphate. D-Mannose 6-phosphate <=> D-Fructose 6-phosphate (R00772, EC 5.3.1.8). Catalysed by mannose-1-phosphate guanylyltransferase / mannose-6-phosphate isomerase: BSY19_3946.
Step 2: D-Mannose 6-phosphate <=> D-Mannose 1-phosphate (R01818, EC 5.4.2.8). Catalysed by phosphomannomutase / phosphoglucomutase: BSY19_497.
Step 3: D-Mannose 1-phosphate => GDP-mannose. GTP + D-Mannose 1-phosphate <=> Diphosphate + GDP-mannose (R00885, EC 2.7.7.13). Catalysed by mannose-1-phosphate guanylyltransferase: BSY19_645; mannose-1-phosphate guanylyltransferase / mannose-6-phosphate isomerase: BSY19_3946.

UDP-GlcA/GalA biosynthesis, UDP-Glc => UDP-GlcA => UDP-GalA (module M00999, complete in this genome)
Step 1: UDP-glucose => UDP-glucuronate. UDP-glucose + H2O + 2 NAD+ <=> UDP-glucuronate + 2 NADH + 2 H+ (R00286, EC 1.1.1.22). Catalysed by UDPglucose 6-dehydrogenase: BSY19_3945.
Step 2: UDP-glucuronate <=> UDP-D-galacturonate (R01385, EC 5.1.3.6). Catalysed by UDP-glucuronate 4-epimerase: BSY19_3929.

CMP-KDO biosynthesis, ribulose-5P => CMP-KDO (module M00063, partly present)
Step 1: D-Ribulose 5-phosphate => D-Arabinose 5-phosphate. D-Arabinose 5-phosphate <=> D-Ribulose 5-phosphate (R01530, EC 5.3.1.13). Catalysed by arabinose-5-phosphate isomerase: BSY19_47.
Step 2: D-Arabinose 5-phosphate => 3-Deoxy-D-manno-octulosonate 8-phosphate. 3-Deoxy-D-manno-octulosonate 8-phosphate + Orthophosphate <=> Phosphoenolpyruvate + D-Arabinose 5-phosphate + H2O (R03254, EC 2.5.1.55). Catalysed by 2-dehydro-3-deoxyphosphooctonate aldolase (KDO 8-P synthase): kdsA (BSY19_2348).
Step 3: 3-Deoxy-D-manno-octulosonate 8-phosphate => 3-Deoxy-D-manno-octulosonate. Reaction R03350. No gene is listed for this step.
Step 4: 3-Deoxy-D-manno-octulosonate => CMP-3-deoxy-D-manno-octulosonate. CTP + 3-Deoxy-D-manno-octulosonate <=> Diphosphate + CMP-3-deoxy-D-manno-octulosonate (R03351, EC 2.7.7.38). Catalysed by 3-deoxy-manno-octulosonate cytidylyltransferase (CMP-KDO synthetase): kdsB (BSY19_1344).

UDP-MurNAc biosynthesis, anhMurNAc => UDP-MurNAc (module M00996, partly present)
Step 1: 1,6-Anhydro-N-acetyl-beta-muramate => N-Acetylmuramic acid 6-phosphate. ATP + 1,6-Anhydro-N-acetyl-beta-muramate + H2O <=> ADP + N-Acetylmuramic acid 6-phosphate (R12755, EC 2.7.1.170). Catalysed by anhydro-N-acetylmuramic acid kinase: BSY19_1263.
Step 2: N-Acetylmuramic acid 6-phosphate => N-Acetylmuramate. Reaction R11785. No gene is listed for this step.
Step 3: N-Acetylmuramate => N-Acetylmuramic acid alpha-1-phosphate. N-Acetylmuramate + ATP <=> N-Acetylmuramic acid alpha-1-phosphate + ADP (R11024, EC 2.7.1.221). Catalysed by N-acetylmuramate 1-kinase: BSY19_670.
Step 4: N-Acetylmuramic acid alpha-1-phosphate => UDP-N-acetylmuramate. N-Acetylmuramic acid alpha-1-phosphate + UTP <=> UDP-N-acetylmuramate + Diphosphate (R11025, EC 2.7.7.99). Catalysed by N-acetyl-alpha-D-muramate 1-phosphate uridylyltransferase: BSY19_669.

GDP-DDmanHep biosynthesis, sedoheptulose-7P => GDP-DDmanHep (module M01028, partly present)
Step 1: Sedoheptulose 7-phosphate <=> D-glycero-alpha-D-manno-Heptose 7-phosphate (R09769, EC 5.3.1.28). Catalysed by D-sedoheptulose 7-phosphate isomerase: BSY19_641.
Step 2: D-glycero-alpha-D-manno-Heptose 7-phosphate => D-glycero-alpha-D-manno-Heptose 1,7-bisphosphate. Reaction R09770. No gene is listed for this step.
Step 3: D-glycero-alpha-D-manno-Heptose 1,7-bisphosphate => D-glycero-alpha-D-manno-Heptose 1-phosphate. D-glycero-alpha-D-manno-Heptose 1,7-bisphosphate + H2O <=> D-glycero-alpha-D-manno-Heptose 1-phosphate + Orthophosphate (R09771, EC 3.1.3.83). Catalysed by D-glycero-D-manno-heptose 1,7-bisphosphate phosphatase: BSY19_621.
Step 4: D-glycero-alpha-D-manno-Heptose 1-phosphate => GDP-D-glycero-alpha-D-manno-heptose. Reaction R09772. No gene is listed for this step.

Further reactions
Sedoheptulose 7-phosphate <=> D-glycero-beta-D-manno-Heptose 7-phosphate (R05645, EC 5.3.1.28). Catalysed by D-sedoheptulose 7-phosphate isomerase: BSY19_641.
D-glycero-beta-D-manno-Heptose 1,7-bisphosphate => D-glycero-beta-D-manno-Heptose 1-phosphate. D-glycero-beta-D-manno-Heptose 1,7-bisphosphate + H2O <=> D-glycero-beta-D-manno-Heptose 1-phosphate + Orthophosphate (R05647, EC 3.1.3.82). Catalysed by D-glycero-D-manno-heptose 1,7-bisphosphate phosphatase: BSY19_621.
UDP-N-acetyl-alpha-D-glucosamine => UDP-N-acetyl-2-amino-2-deoxy-D-glucuronate. UDP-N-acetyl-alpha-D-glucosamine + 2 NAD+ + H2O <=> UDP-N-acetyl-2-amino-2-deoxy-D-glucuronate + 2 NADH + 2 H+ (R00421, EC 1.1.1.136). Catalysed by UDP-N-acetyl-D-glucosamine dehydrogenase: BSY19_3178.
UDP-glucose <=> UDP-alpha-D-galactose (R00291, EC 5.1.3.2). Catalysed by UDP-glucose 4-epimerase: BSY19_4210, galE (BSY19_4307).
alpha-D-Glucose 6-phosphate <=> D-Fructose 6-phosphate (R13199, EC 5.3.1.9). Catalysed by glucose-6-phosphate isomerase: BSY19_4547.
N-Acetyl-D-glucosamine => N-Acetyl-alpha-D-glucosamine 1-phosphate. N-Acetyl-D-glucosamine + ATP <=> N-Acetyl-alpha-D-glucosamine 1-phosphate + ADP (R08968, EC 2.7.1.162, 2.7.1.-). Catalysed by N-acetylmuramate 1-kinase: BSY19_670.
D-Fructose => D-Fructose 6-phosphate. ATP + D-Fructose <=> ADP + D-Fructose 6-phosphate (R00760, EC 2.7.1.4). Catalysed by fructokinase: BSY19_556.

Modules complete in this genome
UDP-Glc biosynthesis, Glc => UDP-Glc (M00549)
dTDP-L-Rha biosynthesis, Glc-1P => dTDP-L-Rha (M00793)
UDP-GlcNAc biosynthesis, prokaryotes, Fru-6P => UDP-GlcNAc (M00909)
UDP-MurNAc biosynthesis, Fru-6P => UDP-MurNAc (M00995)
UDP-GlcA/GalA biosynthesis, UDP-Glc => UDP-GlcA => UDP-GalA (M00999)
GDP-Man biosynthesis, Fru-6P => GDP-Man (M01000)
